iEcSMS35_1347 (USDBioinformatics/SBML2DB): Alternate Carbon source
Organism: Escherichia coli SMS-3-5
3 reactions and 5 genes.
The model file names no subsystems; reactions are grouped by the subsystem or pathway that their identifiers have in BiGG, VMH, KEGG or MetaCyc, so a group may be only a fragment of its pathway.

reaction | equation | compartment | EC | gene rule | PMID
R D Galactosamine 6 phosphate - isomerase | M N Acetyl D galactosamine 6 phosphate - + H2O -> M D Galactosamine 6 phosphate - + Ammonium | cytosol | - | EcSMS35_3440 | -
R N Acetyl D Galactosamine 6 phosphate - isomerase | M D Galactosamine 6 phosphate - + H2O -> Ammonium + D-Tagatose 6-phosphate | cytosol | 3.5.99, 5.3.1.- | EcSMS35_3440 | -
R D Galactosamine transport via - PEPPyr-periplasm | M D Galactosamine - [periplasm] + Phosphoenolpyruvate [cytosol] -> M D Galactosamine 6 phosphate - [cytosol] + Pyruvate [cytosol] | several | - | agaC [EcSMS35_3438] and agaF [EcSMS35_3433] and agaB [EcSMS35_3437] and agaD [EcSMS35_3439] | -